modelSCE_SOD (edkerk/pcSecYeastSpecies): Transport (part 33 of 43)
Organism: Saccharomyces cerevisiae S288C
9744 reactions and 290 genes.
The model file names no subsystems; reactions are grouped by the subsystem or pathway that their identifiers have in BiGG, VMH, KEGG or MetaCyc, so a group may be only a fragment of its pathway.

- YOL103W_folding [cell envelope] => r_1177_2_complex [cytoplasm]. r_1177_2_complex_formation, no gene assigned.
- 14 H2O [cytoplasm] + 14 ATP [cytoplasm] + YOL122C_translocate_3 [cytoplasm] => 14 H+ [cytoplasm] + 14 phosphate [cytoplasm] + 14 ADP [cytoplasm] + YOL122C [endoplasmic reticulum]. YOL122C_Post_translation_PSTA_sec_BIP_NEFS_complex, no gene assigned.
- 8 Ubiquitin_for_Transfer [cytoplasm] + YOL122C_misf_G5 [endoplasmic reticulum] => 8 Ubiquitin [cytoplasm] + YOL122C_misf_G6 [cytoplasm]. YOL122C_Survaliancecplx formation of misfoled protein_Yos9p_Hrd1p_Hrd3p, no gene assigned.
- YOL122C_COP_coated [endoplasmic reticulum] => YOL122C_COP_coated [cytoplasm]. YOL122C_COPII_common_ERGLA_Sec12p_Sar1p_Sec23p_Sec24p_Erv29p COPII formation, no gene assigned.
- H2O [cytoplasm] + GTP [cytoplasm] + YOL122C_COP_coated [cytoplasm] => H+ [cytoplasm] + phosphate [cytoplasm] + GDP [cytoplasm] + YOL122C [Golgi]. YOL122C_COPII_common_ERGLA_Ypt1p_Uso1p_bug1p_Bet3p_Bet5p_Trs20p_Trs23p_Trs31p_Trs33p COPII fusion, no gene assigned.
- H2O [cytoplasm] + GTP [cytoplasm] + YOL122C_mature [Golgi] => H+ [cytoplasm] + phosphate [cytoplasm] + GDP [cytoplasm] + YOL122C_folding [cell envelope]. YOL122C mature LDSV Arf1p Sec3p Sec5p Sec6p Sec8p Sec10p Sec15p Exo70p Exo84p Sec4p Chc1p Clc1p, no gene assigned.
- YOL122C_folding [cell envelope] => r_4587_fwd_complex [cytoplasm]. r_4587_fwd_complex_formation, no gene assigned.
- YOL122C_folding [cell envelope] => r_4587_rvs_complex [cytoplasm]. r_4587_rvs_complex_formation, no gene assigned.
- YOL122C_folding [cell envelope] => r_4589_fwd_complex [cytoplasm]. r_4589_fwd_complex_formation, no gene assigned.
- YOL122C_folding [cell envelope] => r_4589_rvs_complex [cytoplasm]. r_4589_rvs_complex_formation, no gene assigned.
- 22 H2O [cytoplasm] + 22 ATP [cytoplasm] + YOL130W_translocate_3 [cytoplasm] => 22 H+ [cytoplasm] + 22 phosphate [cytoplasm] + 22 ADP [cytoplasm] + YOL130W [endoplasmic reticulum]. YOL130W_Post_translation_PSTA_sec_BIP_NEFS_complex, no gene assigned.
- 8 Ubiquitin_for_Transfer [cytoplasm] + YOL130W_misf_G5 [endoplasmic reticulum] => 8 Ubiquitin [cytoplasm] + YOL130W_misf_G6 [cytoplasm]. YOL130W_Survaliancecplx formation of misfoled protein_Yos9p_Hrd1p_Hrd3p, no gene assigned.
- YOL130W_COP_coated [endoplasmic reticulum] => YOL130W_COP_coated [cytoplasm]. YOL130W_COPII_common_ERGLA_Sec12p_Sar1p_Sec23p_Sec24p_Erv29p COPII formation, no gene assigned.
- H2O [cytoplasm] + GTP [cytoplasm] + YOL130W_COP_coated [cytoplasm] => H+ [cytoplasm] + phosphate [cytoplasm] + GDP [cytoplasm] + YOL130W [Golgi]. YOL130W_COPII_common_ERGLA_Ypt1p_Uso1p_bug1p_Bet3p_Bet5p_Trs20p_Trs23p_Trs31p_Trs33p COPII fusion, no gene assigned.
- H2O [cytoplasm] + GTP [cytoplasm] + YOL130W_mature [Golgi] => H+ [cytoplasm] + phosphate [cytoplasm] + GDP [cytoplasm] + YOL130W_folding [cell envelope]. YOL130W mature LDSV Arf1p Sec3p Sec5p Sec6p Sec8p Sec10p Sec15p Exo70p Exo84p Sec4p Chc1p Clc1p, no gene assigned.
- YOL130W_folding [cell envelope] => r_4592_2_fwd_complex [cytoplasm]. r_4592_2_fwd_complex_formation, no gene assigned.
- YOL130W_folding [cell envelope] => r_4592_2_rvs_complex [cytoplasm]. r_4592_2_rvs_complex_formation, no gene assigned.
- YOL140W_peptide [cytoplasm] => YOL140W_peptide [mitochondrion]. Importing YOL140W into m, no gene assigned.
- YOL140W_subunit [mitochondrion] => YOL140W_subunit [cytoplasm]. export YOL140W subunit from m, no gene assigned.
- YOL143C_peptide [cytoplasm] => YOL143C_peptide [nucleus]. Importing YOL143C into n, no gene assigned.
- YOL143C_subunit [nucleus] => YOL143C_subunit [cytoplasm]. export YOL143C subunit from n, no gene assigned.
- 16 H2O [cytoplasm] + 16 ATP [cytoplasm] + YOL152W_translocate_3 [cytoplasm] => 16 H+ [cytoplasm] + 16 phosphate [cytoplasm] + 16 ADP [cytoplasm] + YOL152W [endoplasmic reticulum]. YOL152W_Post_translation_PSTA_sec_BIP_NEFS_complex, no gene assigned.
- 8 Ubiquitin_for_Transfer [cytoplasm] + YOL152W_misf_G5 [endoplasmic reticulum] => 8 Ubiquitin [cytoplasm] + YOL152W_misf_G6 [cytoplasm]. YOL152W_Survaliancecplx formation of misfoled protein_Yos9p_Hrd1p_Hrd3p, no gene assigned.
- YOL152W_COP_coated [endoplasmic reticulum] => YOL152W_COP_coated [cytoplasm]. YOL152W_COPII_common_ERGLA_Sec12p_Sar1p_Sec23p_Sec24p_Erv29p COPII formation, no gene assigned.
- H2O [cytoplasm] + GTP [cytoplasm] + YOL152W_COP_coated [cytoplasm] => H+ [cytoplasm] + phosphate [cytoplasm] + GDP [cytoplasm] + YOL152W [Golgi]. YOL152W_COPII_common_ERGLA_Ypt1p_Uso1p_bug1p_Bet3p_Bet5p_Trs20p_Trs23p_Trs31p_Trs33p COPII fusion, no gene assigned.
- H2O [cytoplasm] + GTP [cytoplasm] + YOL152W_mature [Golgi] => H+ [cytoplasm] + phosphate [cytoplasm] + GDP [cytoplasm] + YOL152W_folding [cell envelope]. YOL152W mature LDSV Arf1p Sec3p Sec5p Sec6p Sec8p Sec10p Sec15p Exo70p Exo84p Sec4p Chc1p Clc1p, no gene assigned.
- YOL152W_folding [cell envelope] => r_4275_5_fwd_complex [cytoplasm]. r_4275_5_fwd_complex_formation, no gene assigned.
- YOL152W_folding [cell envelope] => r_4275_5_rvs_complex [cytoplasm]. r_4275_5_rvs_complex_formation, no gene assigned.
- 14 H2O [cytoplasm] + 14 ATP [cytoplasm] + YOL156W_translocate_3 [cytoplasm] => 14 H+ [cytoplasm] + 14 phosphate [cytoplasm] + 14 ADP [cytoplasm] + YOL156W [endoplasmic reticulum]. YOL156W_Post_translation_PSTA_sec_BIP_NEFS_complex, no gene assigned.
- 8 Ubiquitin_for_Transfer [cytoplasm] + YOL156W_M9_misf_G5 [endoplasmic reticulum] => 8 Ubiquitin [cytoplasm] + YOL156W_M9_misf_G6 [cytoplasm]. YOL156W_M9_Survaliancecplx formation of misfoled protein_Yos9p_Hrd1p_Hrd3p, no gene assigned.
- YOL156W_M9_misf_G6 [cytoplasm] => 4 N-acetyl-alpha-D-glucosamine 1-phosphate [cytoplasm] + 14 D-mannose [endoplasmic reticulum] + YOL156W_misfolding [cytoplasm]. YOL156W M9 ERAD sec Dsk2p Rad23p Png1p Uba1p complex, no gene assigned.
- YOL156W_M8_COP_coated [endoplasmic reticulum] => YOL156W_M8_COP_coated [cytoplasm]. YOL156W_M8_COPII_common_ERGLA_Sec12p_Sar1p_Sec23p_Sec24p_Erv29p COPII formation, no gene assigned.
- H2O [cytoplasm] + GTP [cytoplasm] + YOL156W_M8_COP_coated [cytoplasm] => H+ [cytoplasm] + phosphate [cytoplasm] + GDP [cytoplasm] + YOL156W_M8 [Golgi]. YOL156W_M8_COPII_common_ERGLA_Ypt1p_Uso1p_bug1p_Bet3p_Bet5p_Trs20p_Trs23p_Trs31p_Trs33p COPII fusion, no gene assigned.
- H2O [cytoplasm] + GTP [cytoplasm] + YOL156W_M8_GNG_G4_mature [Golgi] => H+ [cytoplasm] + phosphate [cytoplasm] + GDP [cytoplasm] + YOL156W_folding [cell envelope]. YOL156W M8 GNG G4 mature LDSV Arf1p Sec3p Sec5p Sec6p Sec8p Sec10p Sec15p Exo70p Exo84p Sec4p Chc1p Clc1p, no gene assigned.
- YOL156W_folding [cell envelope] => r_1134_15_complex [cytoplasm]. r_1134_15_complex_formation, no gene assigned.
- YOL156W_folding [cell envelope] => r_1135_6_complex [cytoplasm]. r_1135_6_complex_formation, no gene assigned.
- YOL156W_folding [cell envelope] => r_1139_15_complex [cytoplasm]. r_1139_15_complex_formation, no gene assigned.
- YOL156W_folding [cell envelope] => r_1166_19_complex [cytoplasm]. r_1166_19_complex_formation, no gene assigned.
- YOL156W_folding [cell envelope] => r_1910_15_fwd_complex [cytoplasm]. r_1910_15_fwd_complex_formation, no gene assigned.
- YOL156W_folding [cell envelope] => r_1910_15_rvs_complex [cytoplasm]. r_1910_15_rvs_complex_formation, no gene assigned.
- YOL156W_folding [cell envelope] => r_4395_15_fwd_complex [cytoplasm]. r_4395_15_fwd_complex_formation, no gene assigned.
- YOL156W_folding [cell envelope] => r_4395_15_rvs_complex [cytoplasm]. r_4395_15_rvs_complex_formation, no gene assigned.
- 14 H2O [cytoplasm] + 14 ATP [cytoplasm] + YOR002W_translocate_3 [cytoplasm] => 14 H+ [cytoplasm] + 14 phosphate [cytoplasm] + 14 ADP [cytoplasm] + YOR002W [endoplasmic reticulum]. YOR002W_Post_translation_PSTA_sec_BIP_NEFS_complex, no gene assigned.
- 8 Ubiquitin_for_Transfer [cytoplasm] + YOR002W_misf_G5 [endoplasmic reticulum] => 8 Ubiquitin [cytoplasm] + YOR002W_misf_G6 [cytoplasm]. YOR002W_ERADM_sec_Sbh1p_Sss1p_Ssh1p_Cdc48p_Ubx2p_Ufd1p_Npl4p_complex, no gene assigned.
- YOR002W_COP_coated [endoplasmic reticulum] => YOR002W_COP_coated [cytoplasm]. YOR002W_COPII_common_ERGLA_Sec12p_Sar1p_Sec23p_Sec24p_Erv29p COPII formation, no gene assigned.
- H2O [cytoplasm] + GTP [cytoplasm] + YOR002W_COP_coated [cytoplasm] => H+ [cytoplasm] + phosphate [cytoplasm] + GDP [cytoplasm] + YOR002W [Golgi]. YOR002W_COPII_common_ERGLA_Ypt1p_Uso1p_bug1p_Bet3p_Bet5p_Trs20p_Trs23p_Trs31p_Trs33p COPII fusion, no gene assigned.
- 2 H2O [cytoplasm] + 2 GTP [cytoplasm] + YOR002W_mature [Golgi] => 2 H+ [cytoplasm] + 2 phosphate [cytoplasm] + 2 GDP [cytoplasm] + YOR002W_mature_COPI_G1 [cytoplasm]. YOR002W mature GLER COPI formation Arf1p Gea1p Gea2p Rer1p Erd2p Cop1p Sec26p Sec27p Sec21p Ret2p Sec28p Ret3p, no gene assigned.
- YOR002W_mature_COPI_G1 [cytoplasm] => YOR002W_mature [endoplasmic reticulum]. YOR002W mature GLER COPI uncoating and fission Rer1p Ret2p Cop1p Sec27p Sec21p Bet1p, no gene assigned.
- YOR002W_mature [endoplasmic reticulum] => YOR002W_folding [endoplasmic reticulum membrane]. YOR002W_mature_GLER3_final demand, no gene assigned.
- YOR002W_folding [endoplasmic reticulum membrane] => r_4320_fwd_complex [cytoplasm]. r_4320_fwd_complex_formation, no gene assigned.
- YOR002W_folding [endoplasmic reticulum membrane] => r_4320_rvs_complex [cytoplasm]. r_4320_rvs_complex_formation, no gene assigned.
- YOR002W_folding [endoplasmic reticulum membrane] => r_4688_complex [cytoplasm]. r_4688_complex_formation, no gene assigned.
- 35 H2O [cytoplasm] + 35 ATP [cytoplasm] + YOR011W_translocate_3 [cytoplasm] => 35 H+ [cytoplasm] + 35 phosphate [cytoplasm] + 35 ADP [cytoplasm] + YOR011W [endoplasmic reticulum]. YOR011W_Post_translation_PSTA_sec_BIP_NEFS_complex, no gene assigned.
- 8 Ubiquitin_for_Transfer [cytoplasm] + YOR011W_misf_G5 [endoplasmic reticulum] => 8 Ubiquitin [cytoplasm] + YOR011W_misf_G6 [cytoplasm]. YOR011W_Survaliancecplx formation of misfoled protein_Yos9p_Hrd1p_Hrd3p, no gene assigned.
- YOR011W_COP_coated [endoplasmic reticulum] => YOR011W_COP_coated [cytoplasm]. YOR011W_COPII_common_ERGLA_Sec12p_Sar1p_Sec23p_Sec24p_Erv29p COPII formation, no gene assigned.
- H2O [cytoplasm] + GTP [cytoplasm] + YOR011W_COP_coated [cytoplasm] => H+ [cytoplasm] + phosphate [cytoplasm] + GDP [cytoplasm] + YOR011W [Golgi]. YOR011W_COPII_common_ERGLA_Ypt1p_Uso1p_bug1p_Bet3p_Bet5p_Trs20p_Trs23p_Trs31p_Trs33p COPII fusion, no gene assigned.
- H2O [cytoplasm] + GTP [cytoplasm] + YOR011W_mature [Golgi] => H+ [cytoplasm] + phosphate [cytoplasm] + GDP [cytoplasm] + YOR011W_folding [cell envelope]. YOR011W mature LDSV Arf1p Sec3p Sec5p Sec6p Sec8p Sec10p Sec15p Exo70p Exo84p Sec4p Chc1p Clc1p, no gene assigned.
- YOR011W_folding [cell envelope] => r_1146_2_fwd_complex [cytoplasm]. r_1146_2_fwd_complex_formation, no gene assigned.
- YOR011W_folding [cell envelope] => r_1146_2_rvs_complex [cytoplasm]. r_1146_2_rvs_complex_formation, no gene assigned.
- YOR011W_folding [cell envelope] => r_1147_2_fwd_complex [cytoplasm]. r_1147_2_fwd_complex_formation, no gene assigned.
- YOR011W_folding [cell envelope] => r_1147_2_rvs_complex [cytoplasm]. r_1147_2_rvs_complex_formation, no gene assigned.
- YOR011W_folding [cell envelope] => r_1148_2_fwd_complex [cytoplasm]. r_1148_2_fwd_complex_formation, no gene assigned.
- YOR011W_folding [cell envelope] => r_1148_2_rvs_complex [cytoplasm]. r_1148_2_rvs_complex_formation, no gene assigned.
- YOR011W_folding [cell envelope] => r_1161_2_fwd_complex [cytoplasm]. r_1161_2_fwd_complex_formation, no gene assigned.
- YOR011W_folding [cell envelope] => r_1161_2_rvs_complex [cytoplasm]. r_1161_2_rvs_complex_formation, no gene assigned.
- YOR011W_folding [cell envelope] => r_1162_2_fwd_complex [cytoplasm]. r_1162_2_fwd_complex_formation, no gene assigned.
- YOR011W_folding [cell envelope] => r_1162_2_rvs_complex [cytoplasm]. r_1162_2_rvs_complex_formation, no gene assigned.
- YOR011W_folding [cell envelope] => r_1225_2_fwd_complex [cytoplasm]. r_1225_2_fwd_complex_formation, no gene assigned.
- YOR011W_folding [cell envelope] => r_1225_2_rvs_complex [cytoplasm]. r_1225_2_rvs_complex_formation, no gene assigned.
- YOR011W_folding [cell envelope] => r_1278_2_fwd_complex [cytoplasm]. r_1278_2_fwd_complex_formation, no gene assigned.
- YOR011W_folding [cell envelope] => r_1278_2_rvs_complex [cytoplasm]. r_1278_2_rvs_complex_formation, no gene assigned.
- YOR011W_folding [cell envelope] => r_1760_2_fwd_complex [cytoplasm]. r_1760_2_fwd_complex_formation, no gene assigned.
- YOR011W_folding [cell envelope] => r_1760_2_rvs_complex [cytoplasm]. r_1760_2_rvs_complex_formation, no gene assigned.
- YOR011W_folding [cell envelope] => r_2107_2_fwd_complex [cytoplasm]. r_2107_2_fwd_complex_formation, no gene assigned.
- YOR011W_folding [cell envelope] => r_2107_2_rvs_complex [cytoplasm]. r_2107_2_rvs_complex_formation, no gene assigned.
- YOR040W_peptide [cytoplasm] => YOR040W_peptide [mitochondrion]. Importing YOR040W into m, no gene assigned.
- YOR040W_subunit [mitochondrion] => YOR040W_subunit [cytoplasm]. export YOR040W subunit from m, no gene assigned.
- YOR065W_peptide [cytoplasm] => YOR065W_peptide [mitochondrion]. Importing YOR065W into m, no gene assigned.
- YOR065W_subunit [mitochondrion] => YOR065W_subunit [cytoplasm]. export YOR065W subunit from m, no gene assigned.
- 14 H2O [cytoplasm] + 14 ATP [cytoplasm] + YOR067C_translocate_3 [cytoplasm] => 14 H+ [cytoplasm] + 14 phosphate [cytoplasm] + 14 ADP [cytoplasm] + YOR067C [endoplasmic reticulum]. YOR067C_Post_translation_PSTA_sec_BIP_NEFS_complex, no gene assigned.
- 8 Ubiquitin_for_Transfer [cytoplasm] + YOR067C_misf_G5 [endoplasmic reticulum] => 8 Ubiquitin [cytoplasm] + YOR067C_misf_G6 [cytoplasm]. YOR067C_ERADM_sec_Sbh1p_Sss1p_Ssh1p_Cdc48p_Ubx2p_Ufd1p_Npl4p_complex, no gene assigned.
- YOR067C_COP_coated [endoplasmic reticulum] => YOR067C_COP_coated [cytoplasm]. YOR067C_COPII_common_ERGLA_Sec12p_Sar1p_Sec23p_Sec24p_Erv29p COPII formation, no gene assigned.
- H2O [cytoplasm] + GTP [cytoplasm] + YOR067C_COP_coated [cytoplasm] => H+ [cytoplasm] + phosphate [cytoplasm] + GDP [cytoplasm] + YOR067C [Golgi]. YOR067C_COPII_common_ERGLA_Ypt1p_Uso1p_bug1p_Bet3p_Bet5p_Trs20p_Trs23p_Trs31p_Trs33p COPII fusion, no gene assigned.
- 2 H2O [cytoplasm] + 2 GTP [cytoplasm] + YOR067C_mature [Golgi] => 2 H+ [cytoplasm] + 2 phosphate [cytoplasm] + 2 GDP [cytoplasm] + YOR067C_mature_COPI_G1 [cytoplasm]. YOR067C mature GLER COPI formation Arf1p Gea1p Gea2p Rer1p Erd2p Cop1p Sec26p Sec27p Sec21p Ret2p Sec28p Ret3p, no gene assigned.
- YOR067C_mature_COPI_G1 [cytoplasm] => YOR067C_mature [endoplasmic reticulum]. YOR067C mature GLER COPI uncoating and fission Rer1p Ret2p Cop1p Sec27p Sec21p Bet1p, no gene assigned.
- YOR067C_mature [endoplasmic reticulum] => YOR067C_folding [endoplasmic reticulum membrane]. YOR067C_mature_GLER3_final demand, no gene assigned.
- YOR067C_folding [endoplasmic reticulum membrane] => r_4321_fwd_complex [cytoplasm]. r_4321_fwd_complex_formation, no gene assigned.
- YOR067C_folding [endoplasmic reticulum membrane] => r_4321_rvs_complex [cytoplasm]. r_4321_rvs_complex_formation, no gene assigned.
- YOR067C_folding [endoplasmic reticulum membrane] => r_4689_complex [cytoplasm]. r_4689_complex_formation, no gene assigned.
- 15 H2O [cytoplasm] + 15 ATP [cytoplasm] + YOR071C_translocate_3 [cytoplasm] => 15 H+ [cytoplasm] + 15 phosphate [cytoplasm] + 15 ADP [cytoplasm] + YOR071C [endoplasmic reticulum]. YOR071C_Post_translation_PSTA_sec_BIP_NEFS_complex, no gene assigned.
- 8 Ubiquitin_for_Transfer [cytoplasm] + YOR071C_misf_G5 [endoplasmic reticulum] => 8 Ubiquitin [cytoplasm] + YOR071C_misf_G6 [cytoplasm]. YOR071C_Survaliancecplx formation of misfoled protein_Yos9p_Hrd1p_Hrd3p, no gene assigned.
- YOR071C_COP_coated [endoplasmic reticulum] => YOR071C_COP_coated [cytoplasm]. YOR071C_COPII_common_ERGLA_Sec12p_Sar1p_Sec23p_Sec24p_Erv29p COPII formation, no gene assigned.
- H2O [cytoplasm] + GTP [cytoplasm] + YOR071C_COP_coated [cytoplasm] => H+ [cytoplasm] + phosphate [cytoplasm] + GDP [cytoplasm] + YOR071C [Golgi]. YOR071C_COPII_common_ERGLA_Ypt1p_Uso1p_bug1p_Bet3p_Bet5p_Trs20p_Trs23p_Trs31p_Trs33p COPII fusion, no gene assigned.
- H2O [cytoplasm] + GTP [cytoplasm] + YOR071C_mature [Golgi] => H+ [cytoplasm] + phosphate [cytoplasm] + GDP [cytoplasm] + YOR071C_folding [cell envelope]. YOR071C mature LDSV Arf1p Sec3p Sec5p Sec6p Sec8p Sec10p Sec15p Exo70p Exo84p Sec4p Chc1p Clc1p, no gene assigned.
- YOR071C_folding [cell envelope] => r_1270_2_complex [cytoplasm]. r_1270_2_complex_formation, no gene assigned.
- YOR074C_peptide [cytoplasm] => YOR074C_peptide [nucleus]. Importing YOR074C into n, no gene assigned.
- YOR074C_subunit [nucleus] => YOR074C_subunit [cytoplasm]. export YOR074C subunit from n, no gene assigned.
- 19 H2O [cytoplasm] + 19 ATP [cytoplasm] + YOR081C_translocate_3 [cytoplasm] => 19 H+ [cytoplasm] + 19 phosphate [cytoplasm] + 19 ADP [cytoplasm] + YOR081C [endoplasmic reticulum]. YOR081C_Post_translation_PSTA_sec_BIP_NEFS_complex, no gene assigned.
- 8 Ubiquitin_for_Transfer [cytoplasm] + YOR081C_M9_misf_G5 [endoplasmic reticulum] => 8 Ubiquitin [cytoplasm] + YOR081C_M9_misf_G6 [cytoplasm]. YOR081C_M9_Survaliancecplx formation of misfoled protein_Yos9p_Hrd1p_Hrd3p, no gene assigned.
- YOR081C_M9_misf_G6 [cytoplasm] => 20 N-acetyl-alpha-D-glucosamine 1-phosphate [cytoplasm] + 70 D-mannose [endoplasmic reticulum] + YOR081C_misfolding [cytoplasm]. YOR081C M9 ERAD sec Dsk2p Rad23p Png1p Uba1p complex, no gene assigned.
- YOR081C_M8_COP_coated [endoplasmic reticulum] => YOR081C_M8_COP_coated [cytoplasm]. YOR081C_M8_COPII_common_ERGLA_Sec12p_Sar1p_Sec23p_Sec24p_Erv29p COPII formation, no gene assigned.
- H2O [cytoplasm] + GTP [cytoplasm] + YOR081C_M8_COP_coated [cytoplasm] => H+ [cytoplasm] + phosphate [cytoplasm] + GDP [cytoplasm] + YOR081C_M8 [Golgi]. YOR081C_M8_COPII_common_ERGLA_Ypt1p_Uso1p_bug1p_Bet3p_Bet5p_Trs20p_Trs23p_Trs31p_Trs33p COPII fusion, no gene assigned.
- YOR081C_M8_GNG_G4_mature [Golgi] => YOR081C_folding [cytoplasm]. YOR081C M8 GNG G4 mature transportFromGolgiToOthercompartment, no gene assigned.
- YOR095C_peptide [cytoplasm] => YOR095C_peptide [nucleus]. Importing YOR095C into n, no gene assigned.
- YOR095C_subunit [nucleus] => YOR095C_subunit [cytoplasm]. export YOR095C subunit from n, no gene assigned.
- H2O [cytoplasm] + YOR099W_translocate_3 [cytoplasm] => YOR099W [endoplasmic reticulum] + YOR099W_sp [endoplasmic reticulum]. YOR099W Signal peptidase, no gene assigned.
- YOR099W_sp [endoplasmic reticulum] => YOR099W_sp [cytoplasm]. YOR099W_export sp to cytosol, no gene assigned.
- 8 Ubiquitin_for_Transfer [cytoplasm] + YOR099W_M9_misf_G5 [endoplasmic reticulum] => 8 Ubiquitin [cytoplasm] + YOR099W_M9_misf_G6 [cytoplasm]. YOR099W_M9_Survaliancecplx formation of misfoled protein_Yos9p_Hrd1p_Hrd3p, no gene assigned.
- YOR099W_M9_misf_G6 [cytoplasm] => 2 N-acetyl-alpha-D-glucosamine 1-phosphate [cytoplasm] + 7 D-mannose [endoplasmic reticulum] + YOR099W_misfolding [cytoplasm]. YOR099W M9 ERAD sec Dsk2p Rad23p Png1p Uba1p complex, no gene assigned.
- YOR099W_M8_COP_coated [endoplasmic reticulum] => YOR099W_M8_COP_coated [cytoplasm]. YOR099W_M8_COPII_common_ERGLA_Sec12p_Sar1p_Sec23p_Sec24p_Erv29p COPII formation, no gene assigned.
- H2O [cytoplasm] + GTP [cytoplasm] + YOR099W_M8_COP_coated [cytoplasm] => H+ [cytoplasm] + phosphate [cytoplasm] + GDP [cytoplasm] + YOR099W_M8 [Golgi]. YOR099W_M8_COPII_common_ERGLA_Ypt1p_Uso1p_bug1p_Bet3p_Bet5p_Trs20p_Trs23p_Trs31p_Trs33p COPII fusion, no gene assigned.
- YOR099W_M8_GNG_G4_mature [Golgi] => YOR099W_folding [Golgi membrane]. YOR099W M8 GNG G4 mature transportFromGolgiToOthercompartment, no gene assigned.
- YOR099W_folding [Golgi membrane] => r_0192_7_complex [cytoplasm]. r_0192_7_complex_formation, no gene assigned.
- YOR100C_peptide [cytoplasm] => YOR100C_peptide [mitochondrion]. Importing YOR100C into m, no gene assigned.
- YOR100C_subunit [mitochondrion] => YOR100C_subunit [cytoplasm]. export YOR100C subunit from m, no gene assigned.
- YOR108W_peptide [cytoplasm] => YOR108W_peptide [mitochondrion]. Importing YOR108W into m, no gene assigned.
- YOR108W_subunit [mitochondrion] => YOR108W_subunit [cytoplasm]. export YOR108W subunit from m, no gene assigned.
- YOR125C_peptide [cytoplasm] => YOR125C_peptide [mitochondrion]. Importing YOR125C into m, no gene assigned.
- YOR125C_subunit [mitochondrion] => YOR125C_subunit [cytoplasm]. export YOR125C subunit from m, no gene assigned.
- YOR130C_peptide [cytoplasm] => YOR130C_peptide [mitochondrion]. Importing YOR130C into m, no gene assigned.
- YOR130C_subunit [mitochondrion] => YOR130C_subunit [cytoplasm]. export YOR130C subunit from m, no gene assigned.
- YOR136W_peptide [cytoplasm] => YOR136W_peptide [mitochondrion]. Importing YOR136W into m, no gene assigned.
- YOR136W_subunit [mitochondrion] => YOR136W_subunit [cytoplasm]. export YOR136W subunit from m, no gene assigned.
- YOR142W_peptide [cytoplasm] => YOR142W_peptide [mitochondrion]. Importing YOR142W into m, no gene assigned.
- YOR142W_subunit [mitochondrion] => YOR142W_subunit [cytoplasm]. export YOR142W subunit from m, no gene assigned.
- H2O [cytoplasm] + YOR149C_translocate_3 [cytoplasm] => YOR149C [endoplasmic reticulum] + YOR149C_sp [endoplasmic reticulum]. YOR149C Signal peptidase, no gene assigned.
- YOR149C_sp [endoplasmic reticulum] => YOR149C_sp [cytoplasm]. YOR149C_export sp to cytosol, no gene assigned.
- YOR149C_GPI_G1 [endoplasmic reticulum] => palmitate [endoplasmic reticulum membrane] + YOR149C_GPI_G2 [endoplasmic reticulum]. YOR149C_GPI_removes the acyl chain from the inositol_Bst1p, no gene assigned.
- 8 Ubiquitin_for_Transfer [cytoplasm] + YOR149C_GPI_G6_M9_misf_G5 [endoplasmic reticulum] => 8 Ubiquitin [cytoplasm] + YOR149C_GPI_G6_M9_misf_G6 [cytoplasm]. YOR149C GPI G6 M9 ERADM sec Sbh1p Sss1p Ssh1p Cdc48p Ubx2p Ufd1p Npl4p complex, no gene assigned.
- YOR149C_GPI_G6_M9_misf_G6 [cytoplasm] => 4 N-acetyl-alpha-D-glucosamine 1-phosphate [cytoplasm] + 14 D-mannose [endoplasmic reticulum] + YOR149C_misfolding [cytoplasm]. YOR149C GPI G6 M9 ERAD sec Dsk2p Rad23p Png1p Uba1p complex, no gene assigned.
- YOR149C_GPI_G6_M8_GPI_G1_COP [endoplasmic reticulum] => YOR149C_GPI_G6_M8_GPI_G2_COP [cytoplasm]. YOR149C_GPI_G6_M8_COPII_GPI_ERGLB_Sec13p_Sec31p_Sec16p_Sed4p_Sec5p_Sec17p COPII formation, no gene assigned.
- H2O [cytoplasm] + GTP [cytoplasm] + YOR149C_GPI_G6_M8_GPI_G2_COP [cytoplasm] => H+ [cytoplasm] + phosphate [cytoplasm] + GDP [cytoplasm] + YOR149C_GPI_G6_M8 [Golgi]. YOR149C_GPI_G6_M8_COPII_GPI_ERGLB_Ypt1p_Uso1p_bug1p_Bet3p_Bet5p_Trs20p_Trs23p_Trs31p_Trs33p COPII fusion, no gene assigned.
- 2 H2O [cytoplasm] + 2 GTP [cytoplasm] + YOR149C_GPI_G6_M8_GNG_G4_mature [Golgi] => 2 H+ [cytoplasm] + 2 phosphate [cytoplasm] + 2 GDP [cytoplasm] + YOR149C_GPI_G6_M8_GNG_G4_mature_COPI_G1 [cytoplasm]. YOR149C GPI G6 M8 GNG G4 mature GLER COPI formation Arf1p Gea1p Gea2p Rer1p Erd2p Cop1p Sec26p Sec27p Sec21p Ret2p Sec28p Ret3p, no gene assigned.
- YOR149C_GPI_G6_M8_GNG_G4_mature_COPI_G1 [cytoplasm] => YOR149C_mature [endoplasmic reticulum]. YOR149C GPI G6 M8 GNG G4 mature GLER COPI uncoating and fission Rer1p Ret2p Cop1p Sec27p Sec21p Bet1p, no gene assigned.
- YOR149C_mature [endoplasmic reticulum] => YOR149C_folding [endoplasmic reticulum membrane]. YOR149C_GPI_G6_M8_GNG_G4_mature_GLER3_final demand, no gene assigned.
- YOR149C_folding [endoplasmic reticulum membrane] => r_4322_fwd_complex [cytoplasm]. r_4322_fwd_complex_formation, no gene assigned.
- YOR149C_folding [endoplasmic reticulum membrane] => r_4322_rvs_complex [cytoplasm]. r_4322_rvs_complex_formation, no gene assigned.
- YOR149C_folding [endoplasmic reticulum membrane] => r_4708_complex [cytoplasm]. r_4708_complex_formation, no gene assigned.
- 14 H2O [cytoplasm] + 14 ATP [cytoplasm] + YOR161C_translocate_3 [cytoplasm] => 14 H+ [cytoplasm] + 14 phosphate [cytoplasm] + 14 ADP [cytoplasm] + YOR161C [endoplasmic reticulum]. YOR161C_Post_translation_PSTA_sec_BIP_NEFS_complex, no gene assigned.
- 8 Ubiquitin_for_Transfer [cytoplasm] + YOR161C_M9_misf_G5 [endoplasmic reticulum] => 8 Ubiquitin [cytoplasm] + YOR161C_M9_misf_G6 [cytoplasm]. YOR161C_M9_Survaliancecplx formation of misfoled protein_Yos9p_Hrd1p_Hrd3p, no gene assigned.
- YOR161C_M9_misf_G6 [cytoplasm] => 2 N-acetyl-alpha-D-glucosamine 1-phosphate [cytoplasm] + 7 D-mannose [endoplasmic reticulum] + YOR161C_misfolding [cytoplasm]. YOR161C M9 ERAD sec Dsk2p Rad23p Png1p Uba1p complex, no gene assigned.
- YOR161C_M8_COP_coated [endoplasmic reticulum] => YOR161C_M8_COP_coated [cytoplasm]. YOR161C_M8_COPII_common_ERGLA_Sec12p_Sar1p_Sec23p_Sec24p_Erv29p COPII formation, no gene assigned.
- H2O [cytoplasm] + GTP [cytoplasm] + YOR161C_M8_COP_coated [cytoplasm] => H+ [cytoplasm] + phosphate [cytoplasm] + GDP [cytoplasm] + YOR161C_M8 [Golgi]. YOR161C_M8_COPII_common_ERGLA_Ypt1p_Uso1p_bug1p_Bet3p_Bet5p_Trs20p_Trs23p_Trs31p_Trs33p COPII fusion, no gene assigned.
- H2O [cytoplasm] + GTP [cytoplasm] + YOR161C_M8_GNG_G4_mature [Golgi] => H+ [cytoplasm] + phosphate [cytoplasm] + GDP [cytoplasm] + YOR161C_folding [cell envelope]. YOR161C M8 GNG G4 mature LDSV Arf1p Sec3p Sec5p Sec6p Sec8p Sec10p Sec15p Exo70p Exo84p Sec4p Chc1p Clc1p, no gene assigned.
- YOR161C_folding [cell envelope] => r_1684_2_fwd_complex [cytoplasm]. r_1684_2_fwd_complex_formation, no gene assigned.
- YOR161C_folding [cell envelope] => r_1684_2_rvs_complex [cytoplasm]. r_1684_2_rvs_complex_formation, no gene assigned.
- YOR161C_folding [cell envelope] => r_4332_fwd_complex [cytoplasm]. r_4332_fwd_complex_formation, no gene assigned.
- YOR161C_folding [cell envelope] => r_4332_rvs_complex [cytoplasm]. r_4332_rvs_complex_formation, no gene assigned.
- 16 H2O [cytoplasm] + 16 ATP [cytoplasm] + YOR171C_translocate_3 [cytoplasm] => 16 H+ [cytoplasm] + 16 phosphate [cytoplasm] + 16 ADP [cytoplasm] + YOR171C [endoplasmic reticulum]. YOR171C_Post_translation_PSTA_sec_BIP_NEFS_complex, no gene assigned.
- 8 Ubiquitin_for_Transfer [cytoplasm] + YOR171C_misf_G5 [endoplasmic reticulum] => 8 Ubiquitin [cytoplasm] + YOR171C_misf_G6 [cytoplasm]. YOR171C_Survaliancecplx formation of misfoled protein_Yos9p_Hrd1p_Hrd3p, no gene assigned.
- YOR171C_COP_coated [endoplasmic reticulum] => YOR171C_COP_coated [cytoplasm]. YOR171C_COPII_common_ERGLA_Sec12p_Sar1p_Sec23p_Sec24p_Erv29p COPII formation, no gene assigned.
- H2O [cytoplasm] + GTP [cytoplasm] + YOR171C_COP_coated [cytoplasm] => H+ [cytoplasm] + phosphate [cytoplasm] + GDP [cytoplasm] + YOR171C [Golgi]. YOR171C_COPII_common_ERGLA_Ypt1p_Uso1p_bug1p_Bet3p_Bet5p_Trs20p_Trs23p_Trs31p_Trs33p COPII fusion, no gene assigned.
- H2O [cytoplasm] + GTP [cytoplasm] + YOR171C_mature [Golgi] => H+ [cytoplasm] + phosphate [cytoplasm] + GDP [cytoplasm] + YOR171C_folding [cell envelope]. YOR171C mature LDSV Arf1p Sec3p Sec5p Sec6p Sec8p Sec10p Sec15p Exo70p Exo84p Sec4p Chc1p Clc1p, no gene assigned.
- YOR171C_folding [cell envelope] => r_1006_2_complex [cytoplasm]. r_1006_2_complex_formation, no gene assigned.
- YOR171C_folding [cell envelope] => r_1007_2_complex [cytoplasm]. r_1007_2_complex_formation, no gene assigned.
- 16 H2O [cytoplasm] + 16 ATP [cytoplasm] + YOR175C_translocate_3 [cytoplasm] => 16 H+ [cytoplasm] + 16 phosphate [cytoplasm] + 16 ADP [cytoplasm] + YOR175C [endoplasmic reticulum]. YOR175C_Post_translation_PSTA_sec_BIP_NEFS_complex, no gene assigned.
- 8 Ubiquitin_for_Transfer [cytoplasm] + YOR175C_misf_G5 [endoplasmic reticulum] => 8 Ubiquitin [cytoplasm] + YOR175C_misf_G6 [cytoplasm]. YOR175C_ERADM_sec_Sbh1p_Sss1p_Ssh1p_Cdc48p_Ubx2p_Ufd1p_Npl4p_complex, no gene assigned.
- YOR175C_COP_coated [endoplasmic reticulum] => YOR175C_COP_coated [cytoplasm]. YOR175C_COPII_common_ERGLA_Sec12p_Sar1p_Sec23p_Sec24p_Erv29p COPII formation, no gene assigned.
- H2O [cytoplasm] + GTP [cytoplasm] + YOR175C_COP_coated [cytoplasm] => H+ [cytoplasm] + phosphate [cytoplasm] + GDP [cytoplasm] + YOR175C [Golgi]. YOR175C_COPII_common_ERGLA_Ypt1p_Uso1p_bug1p_Bet3p_Bet5p_Trs20p_Trs23p_Trs31p_Trs33p COPII fusion, no gene assigned.
- 2 H2O [cytoplasm] + 2 GTP [cytoplasm] + YOR175C_mature [Golgi] => 2 H+ [cytoplasm] + 2 phosphate [cytoplasm] + 2 GDP [cytoplasm] + YOR175C_mature_COPI_G1 [cytoplasm]. YOR175C mature GLER COPI formation Arf1p Gea1p Gea2p Rer1p Erd2p Cop1p Sec26p Sec27p Sec21p Ret2p Sec28p Ret3p, no gene assigned.
- YOR175C_mature_COPI_G1 [cytoplasm] => YOR175C_mature [endoplasmic reticulum]. YOR175C mature GLER COPI uncoating and fission Rer1p Ret2p Cop1p Sec27p Sec21p Bet1p, no gene assigned.
- YOR175C_mature [endoplasmic reticulum] => YOR175C_folding [endoplasmic reticulum membrane]. YOR175C_mature_GLER3_final demand, no gene assigned.
- YOR175C_folding [endoplasmic reticulum membrane] => r_2332_complex [cytoplasm]. r_2332_complex_formation, no gene assigned.
- YOR175C_folding [endoplasmic reticulum membrane] => r_2333_2_complex [cytoplasm]. r_2333_2_complex_formation, no gene assigned.
- YOR175C_folding [endoplasmic reticulum membrane] => r_2334_complex [cytoplasm]. r_2334_complex_formation, no gene assigned.
- YOR175C_folding [endoplasmic reticulum membrane] => r_2335_2_complex [cytoplasm]. r_2335_2_complex_formation, no gene assigned.
- YOR175C_folding [endoplasmic reticulum membrane] => r_2336_complex [cytoplasm]. r_2336_complex_formation, no gene assigned.
- YOR175C_folding [endoplasmic reticulum membrane] => r_2337_2_complex [cytoplasm]. r_2337_2_complex_formation, no gene assigned.
- YOR175C_folding [endoplasmic reticulum membrane] => r_2338_complex [cytoplasm]. r_2338_complex_formation, no gene assigned.
- YOR175C_folding [endoplasmic reticulum membrane] => r_2339_2_complex [cytoplasm]. r_2339_2_complex_formation, no gene assigned.
- YOR176W_peptide [cytoplasm] => YOR176W_peptide [mitochondrion]. Importing YOR176W into m, no gene assigned.
- YOR176W_subunit [mitochondrion] => YOR176W_subunit [cytoplasm]. export YOR176W subunit from m, no gene assigned.
- H2O [cytoplasm] + YOR190W_translocate_3 [cytoplasm] => YOR190W [endoplasmic reticulum] + YOR190W_sp [endoplasmic reticulum]. YOR190W Signal peptidase, no gene assigned.
- YOR190W_sp [endoplasmic reticulum] => YOR190W_sp [cytoplasm]. YOR190W_export sp to cytosol, no gene assigned.
- 8 Ubiquitin_for_Transfer [cytoplasm] + YOR190W_M9_misf_G5 [endoplasmic reticulum] => 8 Ubiquitin [cytoplasm] + YOR190W_M9_misf_G6 [cytoplasm]. YOR190W_M9_Survaliancecplx formation of misfoled protein_Yos9p_Hrd1p_Hrd3p, no gene assigned.
- YOR190W_M9_misf_G6 [cytoplasm] => 2 N-acetyl-alpha-D-glucosamine 1-phosphate [cytoplasm] + 7 D-mannose [endoplasmic reticulum] + YOR190W_misfolding [cytoplasm]. YOR190W M9 ERAD sec Dsk2p Rad23p Png1p Uba1p complex, no gene assigned.
- YOR190W_M8_COP_coated [endoplasmic reticulum] => YOR190W_M8_COP_coated [cytoplasm]. YOR190W_M8_COPII_common_ERGLA_Sec12p_Sar1p_Sec23p_Sec24p_Erv29p COPII formation, no gene assigned.
- H2O [cytoplasm] + GTP [cytoplasm] + YOR190W_M8_COP_coated [cytoplasm] => H+ [cytoplasm] + phosphate [cytoplasm] + GDP [cytoplasm] + YOR190W_M8 [Golgi]. YOR190W_M8_COPII_common_ERGLA_Ypt1p_Uso1p_bug1p_Bet3p_Bet5p_Trs20p_Trs23p_Trs31p_Trs33p COPII fusion, no gene assigned.
- H2O [cytoplasm] + GTP [cytoplasm] + YOR190W_M8_GNG_G4_mature [Golgi] => H+ [cytoplasm] + phosphate [cytoplasm] + GDP [cytoplasm] + YOR190W_M8_GNG_G4_mature [cell envelope]. YOR190W M8 GNG G4 mature HDSVI Arf1p Pep12p Swa2p Chc1p Clc1p Apl4p Apl2p Apm1p Aps1p, no gene assigned.
- H2O [cytoplasm] + GTP [cytoplasm] + YOR190W_M8_GNG_G4_mature [cell envelope] => H+ [cytoplasm] + phosphate [cytoplasm] + GDP [cytoplasm] + YOR190W_folding [extracellular]. YOR190W M8 GNG G4 mature HDSVII Vps1p Chc1p Clc1p, no gene assigned.
- YOR190W_folding [extracellular] => r_0370_5_complex [cytoplasm]. r_0370_5_complex_formation, no gene assigned.
- 15 H2O [cytoplasm] + 15 ATP [cytoplasm] + YOR192C_translocate_3 [cytoplasm] => 15 H+ [cytoplasm] + 15 phosphate [cytoplasm] + 15 ADP [cytoplasm] + YOR192C [endoplasmic reticulum]. YOR192C_Post_translation_PSTA_sec_BIP_NEFS_complex, no gene assigned.
- 8 Ubiquitin_for_Transfer [cytoplasm] + YOR192C_misf_G5 [endoplasmic reticulum] => 8 Ubiquitin [cytoplasm] + YOR192C_misf_G6 [cytoplasm]. YOR192C_Survaliancecplx formation of misfoled protein_Yos9p_Hrd1p_Hrd3p, no gene assigned.
- YOR192C_COP_coated [endoplasmic reticulum] => YOR192C_COP_coated [cytoplasm]. YOR192C_COPII_common_ERGLA_Sec12p_Sar1p_Sec23p_Sec24p_Erv29p COPII formation, no gene assigned.
- H2O [cytoplasm] + GTP [cytoplasm] + YOR192C_COP_coated [cytoplasm] => H+ [cytoplasm] + phosphate [cytoplasm] + GDP [cytoplasm] + YOR192C [Golgi]. YOR192C_COPII_common_ERGLA_Ypt1p_Uso1p_bug1p_Bet3p_Bet5p_Trs20p_Trs23p_Trs31p_Trs33p COPII fusion, no gene assigned.
- H2O [cytoplasm] + GTP [cytoplasm] + YOR192C_mature [Golgi] => H+ [cytoplasm] + phosphate [cytoplasm] + GDP [cytoplasm] + YOR192C_folding [cell envelope]. YOR192C mature LDSV Arf1p Sec3p Sec5p Sec6p Sec8p Sec10p Sec15p Exo70p Exo84p Sec4p Chc1p Clc1p, no gene assigned.
- YOR192C_folding [cell envelope] => r_1270_3_complex [cytoplasm]. r_1270_3_complex_formation, no gene assigned.
- YOR196C_peptide [cytoplasm] => YOR196C_peptide [mitochondrion]. Importing YOR196C into m, no gene assigned.
- YOR196C_subunit [mitochondrion] => YOR196C_subunit [cytoplasm]. export YOR196C subunit from m, no gene assigned.
- YOR221C_peptide [cytoplasm] => YOR221C_peptide [mitochondrion]. Importing YOR221C into m, no gene assigned.
- YOR221C_subunit [mitochondrion] => YOR221C_subunit [cytoplasm]. export YOR221C subunit from m, no gene assigned.
- YOR222W_peptide [cytoplasm] => YOR222W_peptide [mitochondrion]. Importing YOR222W into m, no gene assigned.
- YOR222W_subunit [mitochondrion] => YOR222W_subunit [cytoplasm]. export YOR222W subunit from m, no gene assigned.
- YOR226C_peptide [cytoplasm] => YOR226C_peptide [mitochondrion]. Importing YOR226C into m, no gene assigned.
- YOR226C_subunit [mitochondrion] => YOR226C_subunit [cytoplasm]. export YOR226C subunit from m, no gene assigned.
- YOR241W_peptide [cytoplasm] => YOR241W_peptide [mitochondrion]. Importing YOR241W into m, no gene assigned.
- YOR241W_subunit [mitochondrion] => YOR241W_subunit [cytoplasm]. export YOR241W subunit from m, no gene assigned.
- 10 H2O [cytoplasm] + 10 ATP [cytoplasm] + YOR245C_translocate_3 [cytoplasm] => 10 H+ [cytoplasm] + 10 phosphate [cytoplasm] + 10 ADP [cytoplasm] + YOR245C [endoplasmic reticulum]. YOR245C_Post_translation_PSTA_sec_BIP_NEFS_complex, no gene assigned.
- 8 Ubiquitin_for_Transfer [cytoplasm] + YOR245C_misf_G5 [endoplasmic reticulum] => 8 Ubiquitin [cytoplasm] + YOR245C_misf_G6 [cytoplasm]. YOR245C_ERADM_sec_Sbh1p_Sss1p_Ssh1p_Cdc48p_Ubx2p_Ufd1p_Npl4p_complex, no gene assigned.
- YOR245C_COP_coated [endoplasmic reticulum] => YOR245C_COP_coated [cytoplasm]. YOR245C_COPII_common_ERGLA_Sec12p_Sar1p_Sec23p_Sec24p_Erv29p COPII formation, no gene assigned.
- H2O [cytoplasm] + GTP [cytoplasm] + YOR245C_COP_coated [cytoplasm] => H+ [cytoplasm] + phosphate [cytoplasm] + GDP [cytoplasm] + YOR245C [Golgi]. YOR245C_COPII_common_ERGLA_Ypt1p_Uso1p_bug1p_Bet3p_Bet5p_Trs20p_Trs23p_Trs31p_Trs33p COPII fusion, no gene assigned.
- 2 H2O [cytoplasm] + 2 GTP [cytoplasm] + YOR245C_mature [Golgi] => 2 H+ [cytoplasm] + 2 phosphate [cytoplasm] + 2 GDP [cytoplasm] + YOR245C_mature_COPI_G1 [cytoplasm]. YOR245C mature GLER COPI formation Arf1p Gea1p Gea2p Rer1p Erd2p Cop1p Sec26p Sec27p Sec21p Ret2p Sec28p Ret3p, no gene assigned.
- YOR245C_mature_COPI_G1 [cytoplasm] => YOR245C_mature [endoplasmic reticulum]. YOR245C mature GLER COPI uncoating and fission Rer1p Ret2p Cop1p Sec27p Sec21p Bet1p, no gene assigned.
- YOR245C_mature [endoplasmic reticulum] => YOR245C_folding [endoplasmic reticulum membrane]. YOR245C_mature_GLER3_final demand, no gene assigned.
- YOR245C_folding [endoplasmic reticulum membrane] => r_2368_3_complex [cytoplasm]. r_2368_3_complex_formation, no gene assigned.
- YOR245C_folding [endoplasmic reticulum membrane] => r_2369_3_complex [cytoplasm]. r_2369_3_complex_formation, no gene assigned.
- YOR245C_folding [endoplasmic reticulum membrane] => r_2370_3_complex [cytoplasm]. r_2370_3_complex_formation, no gene assigned.
- YOR245C_folding [endoplasmic reticulum membrane] => r_2371_3_complex [cytoplasm]. r_2371_3_complex_formation, no gene assigned.
- YOR245C_folding [endoplasmic reticulum membrane] => r_2372_3_complex [cytoplasm]. r_2372_3_complex_formation, no gene assigned.
- YOR245C_folding [endoplasmic reticulum membrane] => r_2373_3_complex [cytoplasm]. r_2373_3_complex_formation, no gene assigned.
- YOR245C_folding [endoplasmic reticulum membrane] => r_2374_3_complex [cytoplasm]. r_2374_3_complex_formation, no gene assigned.
- YOR245C_folding [endoplasmic reticulum membrane] => r_2375_3_complex [cytoplasm]. r_2375_3_complex_formation, no gene assigned.
- YOR245C_folding [endoplasmic reticulum membrane] => r_2376_3_complex [cytoplasm]. r_2376_3_complex_formation, no gene assigned.
- YOR245C_folding [endoplasmic reticulum membrane] => r_2377_3_complex [cytoplasm]. r_2377_3_complex_formation, no gene assigned.
- YOR245C_folding [endoplasmic reticulum membrane] => r_2378_3_complex [cytoplasm]. r_2378_3_complex_formation, no gene assigned.
- YOR245C_folding [endoplasmic reticulum membrane] => r_2379_3_complex [cytoplasm]. r_2379_3_complex_formation, no gene assigned.
- YOR245C_folding [endoplasmic reticulum membrane] => r_2380_3_complex [cytoplasm]. r_2380_3_complex_formation, no gene assigned.
- YOR245C_folding [endoplasmic reticulum membrane] => r_2381_3_complex [cytoplasm]. r_2381_3_complex_formation, no gene assigned.
- YOR245C_folding [endoplasmic reticulum membrane] => r_2382_3_complex [cytoplasm]. r_2382_3_complex_formation, no gene assigned.